AGORA2 Enterobacter asburiae L1: Exchange/demand reaction
Organism: Enterobacter asburiae L1
186 reactions and 102 genes.

1. Demand for ATP, Cytosolic
   ATP + H2O -> ADP + H+ + phosphate  (cytosol)

2. DNA replication
   -> DNA replication  (cytosol)
   Genes: DI57_RS06485 and DI57_RS03195 and DI57_RS19380 and DI57_RS00305 and unknown gene and DI57_RS19015 and DI57_RS13380 and DI57_RS14420 and DI57_RS03895 and DI57_RS00140 and DI57_RS16870 and DI57_RS18420 and unknown gene and DI57_RS18435 and DI57_RS12545 and unknown genes and DI57_RS18430 and unknown gene and DI57_RS10215 and DI57_RS00370 and unknown genes

3. Protein biosynthesis
   -> Protein biosynthesis  (cytosol)
   Genes: DI57_RS00905 and DI57_RS17425 and DI57_RS20490 and DI57_RS20325 and DI57_RS21135 and DI57_RS02780 and DI57_RS11240 and DI57_RS12535 and DI57_RS16310 and DI57_RS09695 and DI57_RS09670 and DI57_RS20480 and DI57_RS09680 and DI57_RS14400 and DI57_RS20825 and DI57_RS20450 and DI57_RS20820 and DI57_RS20380 and DI57_RS20470 and DI57_RS20885 and unknown gene and (DI57_RS13455 or DI57_RS20465) and DI57_RS17910 and DI57_RS15105 and DI57_RS16295 and DI57_RS10265 and unknown gene and DI57_RS21030 and DI57_RS13220 and DI57_RS20400 and DI57_RS20415 and DI57_RS03245 and DI57_RS20455 and DI57_RS14495 and DI57_RS00145 and DI57_RS17610 and DI57_RS05430 and DI57_RS20430 and DI57_RS20375 and (DI57_RS15780 or DI57_RS20180) and DI57_RS20420 and DI57_RS20440 and unknown gene and DI57_RS20320 and DI57_RS02360 and DI57_RS17435 and DI57_RS20435 and DI57_RS04305 and DI57_RS05470 and DI57_RS09675 and DI57_RS09255 and DI57_RS01775 and DI57_RS17430 and DI57_RS20425 and unknown gene and DI57_RS11075 and DI57_RS09685 and DI57_RS02345 and DI57_RS17605 and DI57_RS18440 and DI57_RS20475 and DI57_RS17915 and DI57_RS20360 and DI57_RS20365 and DI57_RS20395 and DI57_RS15115 and DI57_RS20410 and DI57_RS20355 and DI57_RS20405 and DI57_RS21025 and (DI57_RS19020 or DI57_RS13460) and DI57_RS20385 and DI57_RS16300 and DI57_RS20445 and DI57_RS20390 and DI57_RS20525 and DI57_RS20370

4. RNA transcription
   -> RNA transcription  (cytosol)
   Genes: DI57_RS17420 and DI57_RS00135 and DI57_RS20485 and unknown genes and DI57_RS21115 and DI57_RS00225 and DI57_RS03520 and DI57_RS02355 and DI57_RS02550 and DI57_RS17415 and unknown gene and DI57_RS18445

Boundary reactions, cytosol, leaves the system: 2-(Hydroxymethyl)phenol; 4-Hydroxy-benzyl alcohol; 5-deoxyribose; 5-Methylthio-D-ribose; Hydroquinone.

Boundary reactions, cytosol, both ways: 4,5-dihydroxy-2,3-pentanedione; Produced biomass; Peptidoglycan polymer (n-1 subunits).

Boundary reactions, extracellular space, both ways: meso-2,6-Diaminoheptanedioate; 2-Dehydro-3-deoxy-D-gluconate; (3,4-dihydroxyphenyl)acetate; 3-Hydroxyphenylacetate; L-cysteate(1-); Acetate; Acetaldehyde; N-acetyl-D-glucosamine; (R)-Acetoin; Adenosine; Adenosylcobalamin; 2-Oxoglutarate; D-alanine; L-alanine; L-alanyl-L-aspartate; L-alanyl-L-glutamine; L-alanyl-L-glutamate; L-alanylglycine; L-alanyl-L-histidine; L-alanyl-L-leucine; L-alanyl-L-threonine; Allantoin; L-arabinose; Arbutin; L-arginine; arsenite; arsenate; L-aspartate; (R)-3-hydroxybutyrate; R R 2 3 Butanediol; butanesulfonate; benzoate; Benzamide; calcium(2+); Cob(I)alamin; Cob(II)alamin; Cadmium; cellobiose; L-cysteinylglycine; Choline; Citrate; Chloride; Carbon dioxide; Co2+; cytosine; Cu2+; Cyanate; Cytidine; 2-deoxyadenosine; Deoxycytidine; laurate; Deoxyguanosine; Diacetyl; Deoxyinosine; 2-deoxy-D-ribose; Deoxyuridine; ethanesulfonate; Ethanol; Fe2+; Fe3+; Ferrichrome; Formate; D-Fructose; L-Fucose 1-phosphate; Fumarate; D-Glucose 6-phosphate; D-Galactose; D-Galactarate; D-Galactonate; galactitol; D-Galacturonate; D-Glucosamine; glycolaldehyde; D-glucose; D-gluconate; D-glucarate(2-); D-glucuronate; L-glutamine; L-glutamate; Glycine; Glycyl-L-asparagine; Glycyl-L-aspartate; glycine betaine; Glycerol; Glycerol 3-phosphate; Gly-Cys; Glycyl-L-glutamine; Glycyl-L-glutamate; Glycylleucine; Glycyl-L-methionine; Glycylphenylalanine; Glycylproline; Glycyl-L-tyrosine; Guanosine; proton; Water; Hexadecanoate (n-C16:0); hexanesulfonate; Hg2+; L-histidine; Hypoxanthine; L-isoleucine; Inosine; Isethionic acid; potassium; D-lactate; L-lactate; Lactose; L-leucine; L-lysine; L-Lyxose; L-malate; Maltose; Maltohexaose; maltotriose; D-Mannose; D-Mannose 6-phosphate; Melibiose; D-Methionine; L-methionine; L-methionyl-L-alanine; L-methionine-R-sulfoxide; L-Methionine Sulfoxide; magnesium; Mn2+; D-Mannitol; 3-(n-Morpholino)Propanesulfonic Acid; methanesulfonate; Sodium; Ammonium; nickel; NMN; Nitrite; Nitrate; O2; octadecanoate (n-C18:0); Ornithine; oxalate(2-); Lead; L-phenylalanine; Protoheme; hydrogenphosphate; (R)-Pantothenate; Diphosphate; Phenylpropanoate; L-proline; Putrescine; Raffinose; D-ribose; Salicin.

Boundary reactions, extracellular space, both ways: D-glucitol; D-serine; L-serine; Siroheme; sulfate; Spermidine; Succinate; Sucrose; sulfoacetate; Taurine; Thiamin; L-threonine; Thymidine; Trehalose; L-tryptophan; thiosulfate(2-); tetradecanoate (n-C14:0); L-tyrosine; uracil; Uridine; L-valine; Xanthine; aldehydo-D-xylose; Zinc.

Genes: DI57_RS06485, DI57_RS03195, DI57_RS19380, DI57_RS00305, DI57_RS19015, DI57_RS13380, DI57_RS14420, DI57_RS03895, DI57_RS00140, DI57_RS16870, DI57_RS18420, DI57_RS18435, DI57_RS12545, DI57_RS18430, DI57_RS10215, DI57_RS00370, DI57_RS00905, DI57_RS17425, DI57_RS20490, DI57_RS20325, DI57_RS21135, DI57_RS02780, DI57_RS11240, DI57_RS12535, DI57_RS16310, DI57_RS09695, DI57_RS09670, DI57_RS20480, DI57_RS09680, DI57_RS14400, DI57_RS20825, DI57_RS20450, DI57_RS20820, DI57_RS20380, DI57_RS20470, DI57_RS20885, DI57_RS13455, DI57_RS20465, DI57_RS17910, DI57_RS15105, DI57_RS16295, DI57_RS10265, DI57_RS21030, DI57_RS13220, DI57_RS20400, DI57_RS20415, DI57_RS03245, DI57_RS20455, DI57_RS14495, DI57_RS00145, DI57_RS17610, DI57_RS05430, DI57_RS20430, DI57_RS20375, DI57_RS15780, DI57_RS20180, DI57_RS20420, DI57_RS20440, DI57_RS20320, DI57_RS02360, DI57_RS17435, DI57_RS20435, DI57_RS04305, DI57_RS05470, DI57_RS09675, DI57_RS09255, DI57_RS01775, DI57_RS17430, DI57_RS20425, DI57_RS11075, DI57_RS09685, DI57_RS02345, DI57_RS17605, DI57_RS18440, DI57_RS20475, DI57_RS17915, DI57_RS20360, DI57_RS20365, DI57_RS20395, DI57_RS15115, DI57_RS20410, DI57_RS20355, DI57_RS20405, DI57_RS21025, DI57_RS19020, DI57_RS13460, DI57_RS20385, DI57_RS16300, DI57_RS20445, DI57_RS20390, DI57_RS20525, DI57_RS20370, DI57_RS17420, DI57_RS00135, DI57_RS20485, DI57_RS21115, DI57_RS00225, DI57_RS03520, DI57_RS02355, DI57_RS02550, DI57_RS17415, DI57_RS18445